De Novo Triacylglycerol Biosynthesis TG(22:5(4Z,7Z,10Z,13Z,16Z)/22:2(13Z,16Z)/22:5(4Z,7Z,10Z,13Z,16Z)) (SMP0025562, PW026437)

Organism: Homo sapiens
Category: Metabolic

Summary
A triglyceride (TG, triacylglycerol, TAG, or triacylglyceride) is an ester derived from glycerol and three fatty acids. Triglycerides are the main constituents of body fat in humans and other animals, as well as vegetable fat. They are also present in the blood to enable the bidirectional transference of adipose fat and blood glucose from the liver, and are a major component of human skin oils. (Wikipedia) De novo biosynthesis of triglycerides is also known as the phosphatidic acid pathway, and it is mainly associated with the liver and adipose tissue. All membrane-localized enzymes are coloured dark green in the image. First, dihydroxyacetone phosphate (or glycerone phosphate) from glycolysis is used by the cytosolic enzyme glycerol-3-phosphate dehydrogenase [NAD(+)] to synthesize sn-glycerol 3-phosphate. Second, the mitochondrial outer membrane enzyme glycerol-3-phosphate acyltransferase esterifies an acyl-group to the sn-1 position of sn-glycerol 3-phosphate to form 1-acyl-sn-glycerol 3-phosphate (lysophosphatidic acid or LPA). The next three steps are localized to the endoplasmic reticulum membrane. The enzyme 1-acyl-sn-glycerol-3-phosphate acyltransferase converts LPA into phosphatidic acid (1,2-diacyl-sn-glycerol 3-phosphate) by esterifying an acyl-group to the sn-2 position of the glycerol backbone. Next, magnesium-dependent phosphatidate phosphatase catalyzes the conversion of phosphatidic acid into diacylglycerol. Last, the enzyme diacylglycerol O-acyltransferase synthesizes triacylglycerol from diacylglycerol and a fatty acyl-CoA.

Reactions and transport
1. NADH + Dihydroxyacetone phosphate + Hydrogen Ion => NAD + Glycerol 3-phosphate; catalyst: Glycerol-3-phosphate dehydrogenase [NAD(+)], cytoplasmic (GPD1)
2. Osbondoyl-CoA + Glycerol 3-phosphate => Coenzyme A + LPA(22:5(4Z,7Z,10Z,13Z,16Z)/0:0); catalyst: Glycerol-3-phosphate acyltransferase 1, mitochondrial (GPAM)
3. LPA(22:5(4Z,7Z,10Z,13Z,16Z)/0:0) + Docosadienoyl-CoA => Coenzyme A + PA(22:5(4Z,7Z,10Z,13Z,16Z)/22:2(13Z,16Z)); catalyst: 1-acyl-sn-glycerol-3-phosphate acyltransferase alpha (AGPAT1)
4. Water + PA(22:5(4Z,7Z,10Z,13Z,16Z)/22:2(13Z,16Z)) => DG(22:5(4Z,7Z,10Z,13Z,16Z)/22:2(13Z,16Z)/0:0) + Phosphate; catalyst: Phosphatidate phosphatase LPIN1 (LPIN1)
5. Osbondoyl-CoA + DG(22:5(4Z,7Z,10Z,13Z,16Z)/22:2(13Z,16Z)/0:0) => Coenzyme A + TG(22:5(4Z,7Z,10Z,13Z,16Z)/22:2(13Z,16Z)/22:5(4Z,7Z,10Z,13Z,16Z)); catalyst: Diacylglycerol O-acyltransferase 1 (DGAT1)

Linked pathways
Glycolysis via Dihydroxyacetone phosphate

Proteins
Glycerol-3-phosphate acyltransferase 1, mitochondrial (GPAM, Q9HCL2); Glycerol-3-phosphate dehydrogenase [NAD(+)], cytoplasmic (GPD1, P21695); 1-acyl-sn-glycerol-3-phosphate acyltransferase alpha (AGPAT1, Q99943); Diacylglycerol O-acyltransferase 1 (DGAT1, O75907); Phosphatidate phosphatase LPIN1 (LPIN1, Q14693)

Metabolites
Coenzyme A; DG(22:5(4Z,7Z,10Z,13Z,16Z)/22:2(13Z,16Z)/0:0); Dihydroxyacetone phosphate; Docosadienoyl-CoA; Glycerol 3-phosphate; Hydrogen Ion; LPA(22:5(4Z,7Z,10Z,13Z,16Z)/0:0); NAD; NADH; Osbondoyl-CoA; PA(22:5(4Z,7Z,10Z,13Z,16Z)/22:2(13Z,16Z)); Phosphate; TG(22:5(4Z,7Z,10Z,13Z,16Z)/22:2(13Z,16Z)/22:5(4Z,7Z,10Z,13Z,16Z)); Water

References
PMID 18238778, PMID 21873652, PMID 16214399, PMID 8944226, PMID 24549054, PMID 7772607, PMID 14702039, PMID 17974005